Shigella flexneri 5 str. 8401_GCF_000013585.1.seed (wupeng1998/PEAR): Histidine metabolism
Organism: Shigella flexneri 5 str. 8401
10 reactions and 8 genes.
The model file names no subsystems; reactions are grouped by the subsystem or pathway that their identifiers have in BiGG, VMH, KEGG or MetaCyc, so a group may be only a fragment of its pathway.

- 2-Oxoglutarate + L-histidinol-phosphate <-> L-Glutamate + imidazole acetol-phosphate in the cytosol. 5-Amino-2-oxopentanoate:2-oxoglutarate aminotransferase (EC 2.6.1.9), encoded by WP_000108918.1.
- ATP + PRPP -> PPi + H+ + Phosphoribosyl-ATP in the cytosol. 1-(5-phospho-D-ribosyl)-ATP:diphosphate phospho-alpha-D-ribosyl-transferase (EC 2.4.2.17), encoded by WP_000131772.1.
- H2O + Phosphoribosyl-ATP -> PPi + 2 H+ + Phosphoribosyl-AMP in the cytosol. Phosphoribosyl-ATP pyrophosphohydrolase (EC 3.6.1.31), encoded by WP_000954863.1.
- H2O + Phosphoribosyl-AMP <-> phosphoribosylformiminoaicar-phosphate in the cytosol. 1-(5-phospho-D-ribosyl)-AMP 1,6-hydrolase (EC 3.5.4.19), encoded by WP_000954863.1.
- H+ + phosphoribosylformiminoaicar-phosphate <-> phosphoribulosylformimino-AICAR-phosphate in the cytosol. N-(5'-Phospho-D-ribosylformimino)-5-amino-1- (5''-phospho-D-ribosyl)-4-imidazolecarboxamide ketol-isomerase (EC 5.3.1.16), encoded by WP_000586440.1.
- L-Glutamine + phosphoribulosylformimino-AICAR-phosphate -> L-Glutamate + 2 H+ + D-erythro-imidazol-glycerol-phosphate + AICAR in the cytosol. Imidazole-glycerol-3-phosphate synthase (EC 2.4.2.-, 4.1.3.-, 4.3.2.10), encoded by WP_001103547.1 or WP_000880171.1.
- D-erythro-imidazol-glycerol-phosphate -> H2O + imidazole acetol-phosphate in the cytosol. D-erythro-1-(Imidazol-4-yl)glycerol 3-phosphate hydro-lyase (EC 4.2.1.19), encoded by WP_000080068.1.
- H2O + L-histidinol-phosphate -> Phosphate + L-Histidinol in the cytosol. L-Histidinol-phosphate phosphohydrolase (EC 3.1.3.15), encoded by WP_000080068.1.
- NAD + L-Histidinol <-> NADH + H+ + L-Histidinal in the cytosol. L-Histidinol:NAD+ oxidoreductase (EC 1.1.1.23), encoded by WP_000009598.1.
- H2O + NAD + L-Histidinal -> NADH + 2 H+ + L-Histidine in the cytosol. L-Histidinal:NAD+ oxidoreductase (EC 1.1.1.23), encoded by WP_000009598.1.